A KEGG organism pathway
Organism: Azospirillum baldaniorum Sp245 (Prokaryotes > Bacteria > Alphaproteobacteria > Azospirillum)
Derived from the reference map by orthology, which does not show that the pathway is active here.

[Reaction sequence 1]
Step 1: D-Fructose 6-phosphate => D-Glucosamine 6-phosphate. L-Glutamine + D-Fructose 6-phosphate <=> L-Glutamate + D-Glucosamine 6-phosphate (R00768, EC 2.6.1.16). Catalysed by glutamine---fructose-6-phosphate transaminase (isomerizing): glmS (AZOBR_140158), AZOBR_p280005.
Step 2: D-Glucosamine 6-phosphate => alpha-D-Glucosamine 1-phosphate. alpha-D-Glucosamine 1-phosphate <=> D-Glucosamine 6-phosphate (R02060, EC 5.4.2.10). Catalysed by phosphoglucosamine mutase: glmM (AZOBR_100216).
Step 3: alpha-D-Glucosamine 1-phosphate => N-Acetyl-alpha-D-glucosamine 1-phosphate. Acetyl-CoA + alpha-D-Glucosamine 1-phosphate <=> CoA + N-Acetyl-alpha-D-glucosamine 1-phosphate (R05332, EC 2.3.1.157). Catalysed by bifunctional UDP-N-acetylglucosamine pyrophosphorylase / glucosamine-1-phosphate N-acetyltransferase: glmU (AZOBR_140159).
Step 4: N-Acetyl-alpha-D-glucosamine 1-phosphate => UDP-N-acetyl-alpha-D-glucosamine. UTP + N-Acetyl-alpha-D-glucosamine 1-phosphate <=> Diphosphate + UDP-N-acetyl-alpha-D-glucosamine (R00416, EC 2.7.7.23). Catalysed by bifunctional UDP-N-acetylglucosamine pyrophosphorylase / glucosamine-1-phosphate N-acetyltransferase: glmU.
Step 5: UDP-N-acetyl-alpha-D-glucosamine => UDP-N-acetyl-3-(1-carboxyvinyl)-D-glucosamine. Phosphoenolpyruvate + UDP-N-acetyl-alpha-D-glucosamine <=> UDP-N-acetyl-3-(1-carboxyvinyl)-D-glucosamine + Orthophosphate (R00660, EC 2.5.1.7). Catalysed by UDP-N-acetylglucosamine 1-carboxyvinyltransferase: murA (AZOBR_140031).
Step 6: UDP-N-acetyl-3-(1-carboxyvinyl)-D-glucosamine => UDP-N-acetylmuramate. UDP-N-acetylmuramate + NAD+ <=> UDP-N-acetyl-3-(1-carboxyvinyl)-D-glucosamine + NADH + H+ (R03191, EC 1.3.1.98). Catalysed by UDP-N-acetylmuramate dehydrogenase: murB (AZOBR_180104). Alternatively: UDP-N-acetylmuramate + NADP+ <=> UDP-N-acetyl-3-(1-carboxyvinyl)-D-glucosamine + NADPH + H+ (R03192, EC 1.3.1.98). Catalysed by UDP-N-acetylmuramate dehydrogenase: murB.

[Reaction sequence 2]
Step 1: Sedoheptulose 7-phosphate <=> D-glycero-beta-D-manno-Heptose 7-phosphate (R05645, EC 5.3.1.28). Catalysed by D-sedoheptulose 7-phosphate isomerase: gmhA (AZOBR_p60112).
Step 2: D-glycero-beta-D-manno-Heptose 7-phosphate => D-glycero-beta-D-manno-Heptose 1,7-bisphosphate. ATP + D-glycero-beta-D-manno-Heptose 7-phosphate <=> ADP + D-glycero-beta-D-manno-Heptose 1,7-bisphosphate (R05646, EC 2.7.1.167). Catalysed by D-beta-D-heptose 7-phosphate kinase / D-beta-D-heptose 1-phosphate adenosyltransferase: rfaE (AZOBR_40288), rfaE (AZOBR_p60111).
Step 3: D-glycero-beta-D-manno-Heptose 1,7-bisphosphate => D-glycero-beta-D-manno-Heptose 1-phosphate. D-glycero-beta-D-manno-Heptose 1,7-bisphosphate + H2O <=> D-glycero-beta-D-manno-Heptose 1-phosphate + Orthophosphate (R05647, EC 3.1.3.82). Catalysed by D-glycero-D-manno-heptose 1,7-bisphosphate phosphatase: gmhB (AZOBR_p60076).
Step 4: D-glycero-beta-D-manno-Heptose 1-phosphate => ADP-D-glycero-beta-D-manno-heptose. ATP + D-glycero-beta-D-manno-Heptose 1-phosphate <=> Diphosphate + ADP-D-glycero-beta-D-manno-heptose (R05644, EC 2.7.7.70). Catalysed by D-beta-D-heptose 7-phosphate kinase / D-beta-D-heptose 1-phosphate adenosyltransferase: rfaE.
Step 5: ADP-D-glycero-beta-D-manno-heptose <=> ADP-L-glycero-beta-D-manno-heptose (R05176, EC 5.1.3.20). Catalysed by ADP-L-glycero-D-manno-heptose 6-epimerase: rFAD (AZOBR_p440146), rFAD (AZOBR_p60110).

[Reaction sequence 3]
Step 1: D-Glucose 1-phosphate => dTDP-glucose. dTTP + D-Glucose 1-phosphate <=> Diphosphate + dTDP-glucose (R02328, EC 2.7.7.24). Catalysed by glucose-1-phosphate thymidylyltransferase: rfbA (AZOBR_p60007).
Step 2: dTDP-glucose => dTDP-4-oxo-6-deoxy-D-glucose. dTDP-glucose <=> dTDP-4-oxo-6-deoxy-D-glucose + H2O (R06513, EC 4.2.1.46). Catalysed by dTDP-glucose 4,6-dehydratase: rfbB (AZOBR_p60005).
Step 3: dTDP-4-oxo-6-deoxy-D-glucose <=> dTDP-4-dehydro-beta-L-rhamnose (R06514, EC 5.1.3.13). Catalysed by dTDP-4-dehydrorhamnose 3,5-epimerase: rfbC (AZOBR_p60004).
Step 4: dTDP-4-dehydro-beta-L-rhamnose => dTDP-L-rhamnose. dTDP-L-rhamnose + NADP+ <=> dTDP-4-dehydro-beta-L-rhamnose + NADPH + H+ (R02777, EC 1.1.1.133). Catalysed by dTDP-4-dehydrorhamnose reductase: rfbD (AZOBR_p60006).

[Reaction sequence 4]
Step 1: alpha-D-Glucose => alpha-D-Glucose 6-phosphate. ATP + alpha-D-Glucose <=> ADP + alpha-D-Glucose 6-phosphate (R01786, EC 2.7.1.2). Catalysed by glucokinase: glk (AZOBR_70092).
Step 2: alpha-D-Glucose 6-phosphate => D-Glucose 1-phosphate. D-Glucose 1-phosphate <=> alpha-D-Glucose 6-phosphate (R00959, EC 5.4.2.2). Catalysed by phosphoglucomutase: pgm (AZOBR_30019).
Step 3: D-Glucose 1-phosphate => UDP-glucose. UTP + D-Glucose 1-phosphate <=> Diphosphate + UDP-glucose (R00289, EC 2.7.7.9). Catalysed by UTP--glucose-1-phosphate uridylyltransferase: galU (AZOBR_p440128).

[Reaction sequence 5]
Step 1: D-Fructose 6-phosphate <=> D-Mannose 6-phosphate. D-Mannose 6-phosphate <=> D-Fructose 6-phosphate (R00772, EC 5.3.1.8). Catalysed by mannose-1-phosphate guanylyltransferase / mannose-6-phosphate isomerase: manC (AZOBR_p60091).
Step 2: D-Mannose 6-phosphate <=> D-Mannose 1-phosphate (R01818, EC 5.4.2.8). Catalysed by phosphomannomutase: exoC (AZOBR_p60069).
Step 3: D-Mannose 1-phosphate => GDP-mannose. GTP + D-Mannose 1-phosphate <=> Diphosphate + GDP-mannose (R00885, EC 2.7.7.13). Catalysed by mannose-1-phosphate guanylyltransferase / mannose-6-phosphate isomerase: manC.

[Reaction sequence 6]
Step 1: GDP-mannose => GDP-4-dehydro-6-deoxy-D-mannose. GDP-mannose <=> GDP-4-dehydro-6-deoxy-D-mannose + H2O (R00888, EC 4.2.1.47). Catalysed by GDPmannose 4,6-dehydratase: gmd1 (AZOBR_p60001), gmd2 (AZOBR_p60015).
Step 2: GDP-4-dehydro-6-deoxy-D-mannose => GDP-L-fucose. GDP-L-fucose + NADP+ <=> GDP-4-dehydro-6-deoxy-D-mannose + NADPH + H+ (R05692, EC 1.1.1.271). Catalysed by GDP-L-fucose synthase: wcaG (AZOBR_40156), fcl (AZOBR_p60012).

[Reaction sequence 7]
Step 1: UDP-glucose => UDP-glucuronate. UDP-glucose + H2O + 2 NAD+ <=> UDP-glucuronate + 2 NADH + 2 H+ (R00286, EC 1.1.1.22). Catalysed by UDPglucose 6-dehydrogenase: AZOBR_p210157, rkpK (AZOBR_p60068).
Step 2: UDP-glucuronate <=> UDP-D-galacturonate (R01385, EC 5.1.3.6). Catalysed by UDP-glucuronate 4-epimerase: AZOBR_140024.

[Reaction sequence 8]
Step 1: UDP-glucose <=> UDP-alpha-D-galactose (R00291, EC 5.1.3.2). Catalysed by UDP-glucose 4-epimerase: galE (AZOBR_p150044), galE (AZOBR_p210032), galE (AZOBR_p60033).
Step 2: UDP-alpha-D-galactose <=> UDP-alpha-D-galactofuranose (R00505, EC 5.4.99.9). Catalysed by UDP-galactopyranose mutase: rfbD (AZOBR_p1100104), AZOBR_p460058.

[Reaction sequence 9 (genes listed for only part of it)]
Step 1: D-Ribulose 5-phosphate => D-Arabinose 5-phosphate. D-Arabinose 5-phosphate <=> D-Ribulose 5-phosphate (R01530, EC 5.3.1.13). Catalysed by arabinose-5-phosphate isomerase: kpsF (AZOBR_p1110041).
Step 2: D-Arabinose 5-phosphate => 3-Deoxy-D-manno-octulosonate 8-phosphate. 3-Deoxy-D-manno-octulosonate 8-phosphate + Orthophosphate <=> Phosphoenolpyruvate + D-Arabinose 5-phosphate + H2O (R03254, EC 2.5.1.55). Catalysed by 2-dehydro-3-deoxyphosphooctonate aldolase (KDO 8-P synthase): kdsA (AZOBR_100318).
Step 3: 3-Deoxy-D-manno-octulosonate 8-phosphate => 3-Deoxy-D-manno-octulosonate. Reaction R03350. No gene is listed for this step.
Step 4: 3-Deoxy-D-manno-octulosonate => CMP-3-deoxy-D-manno-octulosonate. CTP + 3-Deoxy-D-manno-octulosonate <=> Diphosphate + CMP-3-deoxy-D-manno-octulosonate (R03351, EC 2.7.7.38). Catalysed by 3-deoxy-manno-octulosonate cytidylyltransferase (CMP-KDO synthetase): kdsB (AZOBR_40271).

[Reaction sequence 10 (genes listed for only part of it)]
Step 1: Sedoheptulose 7-phosphate <=> D-glycero-alpha-D-manno-Heptose 7-phosphate (R09769, EC 5.3.1.28). Catalysed by D-sedoheptulose 7-phosphate isomerase: gmhA.
Step 2: D-glycero-alpha-D-manno-Heptose 7-phosphate => D-glycero-alpha-D-manno-Heptose 1,7-bisphosphate. Reaction R09770. No gene is listed for this step.
Step 3: D-glycero-alpha-D-manno-Heptose 1,7-bisphosphate => D-glycero-alpha-D-manno-Heptose 1-phosphate. D-glycero-alpha-D-manno-Heptose 1,7-bisphosphate + H2O <=> D-glycero-alpha-D-manno-Heptose 1-phosphate + Orthophosphate (R09771, EC 3.1.3.83). Catalysed by D-glycero-D-manno-heptose 1,7-bisphosphate phosphatase: gmhB.
Step 4: D-glycero-alpha-D-manno-Heptose 1-phosphate => GDP-D-glycero-alpha-D-manno-heptose. Reaction R09772. No gene is listed for this step.

[Reaction sequence 11 (genes listed for only part of it)]
Step 1: UDP-N-acetyl-alpha-D-glucosamine => UDP-N-acetyl-2-amino-2-deoxy-D-glucuronate. UDP-N-acetyl-alpha-D-glucosamine + 2 NAD+ + H2O <=> UDP-N-acetyl-2-amino-2-deoxy-D-glucuronate + 2 NADH + 2 H+ (R00421, EC 1.1.1.136). Catalysed by UDP-N-acetyl-D-glucosamine/UDP-N-acetyl-D-galactosamine dehydrogenase: AZOBR_p60035; UDP-N-acetyl-D-glucosamine dehydrogenase: AZOBR_p230003.
Step 2: UDP-N-acetyl-2-amino-2-deoxy-D-glucuronate <=> UDP-N-acetyl-D-galactosaminuronic acid. Reaction R08706. No gene is listed for this step.
Step 3: From the substrate of step 1: UDP-N-acetyl-alpha-D-glucosamine <=> UDP-N-acetyl-D-galactosamine. Reaction R00418. No gene is listed for this step.
Step 4: UDP-N-acetyl-D-galactosamine => UDP-N-acetyl-D-galactosaminuronic acid. UDP-N-acetyl-D-galactosamine + 2 NAD+ + H2O <=> UDP-N-acetyl-D-galactosaminuronic acid + 2 NADH + 2 H+ (R06894, EC 1.1.1.-). Catalysed by UDP-N-acetyl-D-glucosamine/UDP-N-acetyl-D-galactosamine dehydrogenase: AZOBR_p60035.

[Reaction sequence 12 (genes listed for only part of it)]
Step 1: 1,6-Anhydro-N-acetyl-beta-muramate => N-Acetylmuramic acid 6-phosphate. ATP + 1,6-Anhydro-N-acetyl-beta-muramate + H2O <=> ADP + N-Acetylmuramic acid 6-phosphate (R12755, EC 2.7.1.170). Catalysed by anhydro-N-acetylmuramic acid kinase: anmK (AZOBR_70182).
Step 2: N-Acetylmuramic acid 6-phosphate => N-Acetylmuramate. Reaction R11785. No gene is listed for this step.
Step 3: N-Acetylmuramate => N-Acetylmuramic acid alpha-1-phosphate. Reaction R11024. No gene is listed for this step.
Step 4: N-Acetylmuramic acid alpha-1-phosphate => UDP-N-acetylmuramate. N-Acetylmuramic acid alpha-1-phosphate + UTP <=> UDP-N-acetylmuramate + Diphosphate (R11025, EC 2.7.7.99). Catalysed by N-acetyl-alpha-D-muramate 1-phosphate uridylyltransferase: AZOBR_10118.

[Further reactions]
  UDP-N-acetyl-alpha-D-glucosamine => UDP-2-acetamido-2,6-dideoxy-beta-L-arabino-hexos-4-ulose. UDP-N-acetyl-alpha-D-glucosamine <=> UDP-2-acetamido-2,6-dideoxy-beta-L-arabino-hexos-4-ulose + H2O (R09697, EC 4.2.1.115). Catalysed by UDP-N-acetylglucosamine 4,6-dehydratase: AZOBR_p60065.
  CDP-3,6-dideoxy-D-glucose <=> CDP-3,6-dideoxy-D-mannose (R04266, EC 5.1.3.10). Catalysed by CDP-paratose 2-epimerase: AZOBR_p210161, AZOBR_p210164, AZOBR_p60050, AZOBR_p60051.
  dTDP-4-oxo-6-deoxy-D-glucose => dTDP-4-amino-4,6-dideoxy-D-galactose. dTDP-4-amino-4,6-dideoxy-D-galactose + 2-Oxoglutarate <=> dTDP-4-oxo-6-deoxy-D-glucose + L-Glutamate (R04438, EC 2.6.1.59). Catalysed by dTDP-4-amino-4,6-dideoxygalactose transaminase: AZOBR_p210177.
  UDP-glucuronate => UDP-D-xylose. UDP-glucuronate <=> UDP-D-xylose + CO2 (R01384, EC 4.1.1.35). Catalysed by UDP-glucuronate decarboxylase: AZOBR_p210167, AZOBR_p60078.
  UDP-N-acetyl-D-mannosamine => UDP-N-acetyl-D-mannosaminouronate. UDP-N-acetyl-D-mannosamine + 2 NAD+ + H2O <=> UDP-N-acetyl-D-mannosaminouronate + 2 NADH + 2 H+ (R03317, EC 1.1.1.336). Catalysed by UDP-N-acetyl-D-mannosaminuronic acid dehydrogenase: AZOBR_40158.
  D-Glucose 1-phosphate => ADP-glucose. ATP + D-Glucose 1-phosphate <=> Diphosphate + ADP-glucose (R00948, EC 2.7.7.27). Catalysed by glucose-1-phosphate adenylyltransferase: glgC (AZOBR_10178).
  dTDP-6-deoxy-beta-L-talose <=> dTDP-L-rhamnose (R10279, EC 5.1.3.25). Catalysed by dTDP-L-rhamnose 4-epimerase: AZOBR_p340022.
  alpha-D-Glucose 6-phosphate <=> D-Fructose 6-phosphate (R13199, EC 5.3.1.9). Catalysed by glucose-6-phosphate isomerase: pgi (AZOBR_70008).
  UDP-L-arabinose <=> UDP-L-arabinofuranose (R09009, EC 5.4.99.9). Catalysed by UDP-galactopyranose mutase: rfbD, AZOBR_p460058.
  D-Fructose => D-Fructose 6-phosphate. ATP + D-Fructose <=> ADP + D-Fructose 6-phosphate (R00760, EC 2.7.1.4). Catalysed by fructokinase: AZOBR_110070, mak (AZOBR_160049).

Name of this pathway: Biosynthesis of nucleotide sugars - Azospirillum baldaniorum Sp245
KEGG pathway abs01250
Class: Pathway map

[Modules complete in this genome]
  ADP-LDmanHep biosynthesis, sedoheptulose-7P => ADP-LDmanHep (M00064)
  UDP-Glc biosynthesis, Glc => UDP-Glc (M00549)
  dTDP-L-Rha biosynthesis, Glc-1P => dTDP-L-Rha (M00793)
  UDP-GlcNAc biosynthesis, prokaryotes, Fru-6P => UDP-GlcNAc (M00909)
  UDP-MurNAc biosynthesis, Fru-6P => UDP-MurNAc (M00995)
  GDP-L-Fuc biosynthesis, GDP-Man => GDP-L-Fuc (M01016)
  UDP-GlcA/GalA biosynthesis, UDP-Glc => UDP-GlcA => UDP-GalA (M00999)
  UDP-Galf biosynthesis, UDP-Glc => UDP-Galf (M01004)
  GDP-Man biosynthesis, Fru-6P => GDP-Man (M01000)
